Path2Models BMID000000141916: Zeatin biosynthesis
Organism: Neisseria meningitidis serogroup A / serotype 4A (strain Z2491)
1 reaction and 1 gene.
The model assigns no subsystems; reactions are grouped by the KEGG pathway of their KEGG reaction, so a group may be only a fragment of its pathway. Arrows are two-way because the pipeline did not curate directions.

1. delta2-isopentenyl-diphosphate:tRNA isopentenyltransferase, EC 2.5.1.75, 2.5.1.8
   Dimethylallyl diphosphate + polynucleotide <=> diphosphate(3-) + tRNA containing 6-isopentenyladenosine  (intracellular)
   Genes: NMA1130